Pentose phosphate pathway in Streptococcus agalactiae CCUG 25532
Subsystem of AGORA2 Streptococcus agalactiae CCUG 25532, a genome-scale metabolic model of Streptococcus agalactiae CCUG 25532, version 2.01. It holds 19 reactions and 30 genes.

1. 5-dehydro-D-gluconate reductase, EC 1.1.1.69
   5-Dehydro-D-gluconate + H+ + NADPH <=> D-gluconate + NADP+  (cytosol)
   Genes: WP_000139167.1
   MetaNetX MNXR7181

2. Deoxyribokinase, EC 2.7.1.15
   ATP + 2-deoxy-D-ribose => 2-deoxy-D-ribose 5-phosphate(2-) + ADP + H+  (cytosol)
   Genes: SAG0053_RS118400 or WP_000065859.1
   Rhea 30874; KEGG R02750; MetaNetX MNXR97781

3. 2-Deoxy-D-ribose-5-phosphate acetaldehyde-lyase, EC 4.1.2.4
   2-deoxy-D-ribose 5-phosphate(2-) <=> Acetaldehyde + Glyceraldehyde 3-phosphate  (cytosol)
   Genes: SAG0053_RS118975
   MetaNetX MNXR50871

4. 2-dehydro-3-deoxy-D-gluconate-6-phosphate, EC 4.1.2.14
   2-Dehydro-3-deoxy-D-gluconate 6-phosphate <=> Glyceraldehyde 3-phosphate + Pyruvate  (cytosol)
   Genes: 1154809.3.1454_1.peg or 1154809.3.2018_1.peg
   MetaNetX MNXR55318

5. Transaldolase, EC 2.2.1.2
   Glyceraldehyde 3-phosphate + Sedoheptulose 7-phosphate <=> D-Erythrose 4-phosphate + D-Fructose 6-phosphate  (cytosol)
   Genes: 1154809.3.1499_41.peg
   KEGG R01827; MetaNetX MNXR104715

6. Sedoheptulose 1,7-bisphosphate D-glyceraldehyde-3-phosphate-lyase, EC 4.1.2.13
   Sedoheptulose 1,7-bisphosphate <=> Dihydroxyacetone phosphate + D-Erythrose 4-phosphate  (cytosol)
   Genes: SAG0053_RS118360
   MetaNetX MNXR2186

7. Transketolase, EC 2.2.1.1
   D-Erythrose 4-phosphate + D-xylulose 5-phosphate(2-) <=> D-Fructose 6-phosphate + Glyceraldehyde 3-phosphate  (cytosol)
   Genes: 1154809.3.277_42.peg or 1154809.3.76_43.peg or 1154809.3.77_44.peg
   KEGG R01830; MetaNetX MNXR104869

8. Transketolase, EC 2.2.1.1
   alpha-D-Ribose 5-phosphate + D-xylulose 5-phosphate(2-) <=> Glyceraldehyde 3-phosphate + Sedoheptulose 7-phosphate  (cytosol)
   Genes: 1154809.3.277_42.peg or 1154809.3.76_43.peg or 1154809.3.77_44.peg
   MetaNetX MNXR104868

9. ATPSedoheptulose 7-phosphate 1-phosphotransferase, EC 2.7.1.11
   ATP + Sedoheptulose 7-phosphate => ADP + H+ + Sedoheptulose 1,7-bisphosphate  (cytosol)
   Genes: SAG0053_RS112275 or SAG0053_RS113800
   MetaNetX MNXR4174

10. 2-Deoxy-D-Ribose 1-Phosphate 1, 5-Phosphomutase Ec:5.4.2.7
   2-Deoxy-D-ribose 1-phosphate <=> 2-deoxy-D-ribose 5-phosphate(2-)  (cytosol)
   Genes: WP_000507562.1_A or SAG0053_RS120025 or SAG0053_RS114510 or WP_000507562.1_B
   MetaNetX MNXR4396

11. ATP:Sedoheptulose 1-Phosphotransferase, EC 2.7.1.3
   Sedoheptulose + ATP <=> Sedoheptulose 1-phosphate + ADP + H+  (cytosol)
   Genes: SAG0053_RS112320
   KEGG R03819

12. Phosphopentomutase, EC 5.4.2.-, 5.4.2.2, 5.4.2.7
   alpha-D-Ribose 1-phosphate <=> alpha-D-Ribose 5-phosphate  (cytosol)
   Genes: SAG0053_RS120025 or SAG0053_RS114510 or WP_000507562.1_A or WP_000507562.1_B
   MetaNetX MNXR103115

13. Phosphoribosylpyrophosphate Synthetase, EC 2.7.6.1
   ATP + alpha-D-Ribose 5-phosphate <=> AMP + H+ + 5-Phospho-alpha-D-ribose 1-diphosphate  (cytosol)
   Genes: SAG0053_RS113215 or SAG0053_RS117035
   MetaNetX MNXR103215

14. Ribose-5-Phosphate Isomerase, EC 5.3.1.6
   alpha-D-Ribose 5-phosphate <=> D-ribulose 5-phosphate(2-)  (cytosol)
   Genes: 1154809.3.47_39.peg
   MetaNetX MNXR104084

15. Ribulose 5-Phosphate 3-Epimerase, EC 5.1.3.1
   D-ribulose 5-phosphate(2-) <=> D-xylulose 5-phosphate(2-)  (cytosol)
   Genes: (WP_000106178.1 or SAG0053_RS113560) or (WP_000139158.1 or SAG0053_RS120925)
   KEGG R01529; MetaNetX MNXR104083

16. D-Xylulose 5-phosphate D-glyceraldehyde-3-phosphate-lyase, EC 4.1.2.22
   phosphate + D-xylulose 5-phosphate(2-) => Acetyl phosphate + Glyceraldehyde 3-phosphate + H2O  (cytosol)
   Genes: SAG0053_RS113670 or WP_001288395.1
   MetaNetX MNXR79509

17. Ribokinase, EC 2.7.1.15
   ATP + D-ribose => ADP + H+ + alpha-D-Ribose 5-phosphate  (cytosol)
   Genes: WP_000065859.1 or SAG0053_RS118400
   MetaNetX MNXR103431

18. D-Ribulokinase, EC 2.7.1.47
   ATP + D-ribulose => ADP + H+ + D-ribulose 5-phosphate(2-)  (cytosol)
   Genes: SAG0053_RS111920 or WP_000280423.1

19. Xylulokinase, EC 2.7.1.17
   ATP + D-xylulose => ADP + H+ + D-xylulose 5-phosphate(2-)  (cytosol)
   Genes: SAG0053_RS113690
   KEGG R01639; MetaNetX MNXR105255